One subsystem of The Consensus Genome-Scale Metabolic Model of Yeast (hongzhonglu/digital_cell_course), a genome-scale metabolic model of Saccharomyces cerevisiae S288C: 9 reactions and 8 genes.

1. hydroxymethylglutaryl CoA synthase, EC 2.3.3.10
   acetoacetyl-CoA + acetyl-CoA + H2O => 3-hydroxy-3-methylglutaryl-CoA + CoA + H+  (cytoplasm)
   Genes: ERG13
   KEGG R01978; MetaNetX MNXR107257
   Note: alternative MetaNetX ID MNXR100660 (PR #220)

2. hydroxymethylglutaryl CoA reductase, EC 1.1.1.34
   3-hydroxy-3-methylglutaryl-CoA + 2 H+ + 2 NADPH => (R)-mevalonate + CoA + 2 NADP(+)  (cytoplasm)
   Genes: HMG2 or HMG1
   KEGG R02082; MetaNetX MNXR107304
   Note: alternative MetaNetX ID MNXR100659 (PR #220)

3. mevalonate kinase (atp), EC 2.7.1.36
   (R)-mevalonate + ATP => (R)-5-phosphomevalonic acid + ADP + H+  (cytoplasm)
   Genes: ERG12
   KEGG R02245; MetaNetX MNXR101495

4. phosphomevalonate kinase, EC 2.7.4.2
   (R)-5-phosphomevalonic acid + ATP => (R)-5-diphosphomevalonic acid + ADP  (cytoplasm)
   Genes: ERG8
   KEGG R03245; MetaNetX MNXR103043

5. mevalonate pyrophoshate decarboxylase, EC 4.1.1.33
   (R)-5-diphosphomevalonic acid + ATP => ADP + CO2 + isopentenyl diphosphate + phosphate  (cytoplasm)
   Genes: MVD1
   KEGG R01121; MetaNetX MNXR97776

6. dimethylallyltranstransferase, EC 2.5.1.1, 2.5.1.10
   isopentenyl diphosphate + prenyl diphosphate(3-) => diphosphate + geranyl diphosphate  (cytoplasm)
   Genes: ERG20
   KEGG R01658; MetaNetX MNXR97512

7. geranyltranstransferase, EC 2.5.1.1, 2.5.1.10
   geranyl diphosphate + isopentenyl diphosphate => farnesyl diphosphate + diphosphate  (cytoplasm)
   Genes: ERG20
   KEGG R02003; MetaNetX MNXR99634

8. isopentenyl-diphosphate D-isomerase, EC 5.3.3.2
   isopentenyl diphosphate <=> prenyl diphosphate(3-)  (cytoplasm)
   Genes: IDI1
   KEGG R01123; MetaNetX MNXR100796

9. hydroxymethylglutaryl CoA synthase, EC 2.3.3.10
   acetoacetyl-CoA + acetyl-CoA + H2O => 3-hydroxy-3-methylglutaryl-CoA + CoA + H+  (mitochondrion)
   Genes: ERG13
   KEGG R01978; MetaNetX MNXR107257

Genes: ERG20, HMG2, HMG1, ERG13, IDI1, ERG12, MVD1, ERG8

Subsystem: Terpenoid backbone biosynthesis